One subsystem of AGORA 1.03 Enterococcus faecium TX1330, a genome-scale metabolic model of Enterococcus faecium TX1330: 10 reactions and 9 genes.

1. 3-deoxy-D-arabino-heptulosonate 7-phosphate synthetase, EC 2.5.1.54
   D-Erythrose 4-phosphate + H2O + Phosphoenolpyruvate -> 2-Dehydro-3-deoxy-D-arabino-heptonate 7-phosphate + phosphate  (cytosol)
   Genes: 525279.3.peg.370

2. 3-dehydroquinate synthase, EC 4.2.3.4
   2-Dehydro-3-deoxy-D-arabino-heptonate 7-phosphate -> 3-Dehydroquinate + phosphate  (cytosol)
   Genes: 525279.3.peg.369

3. 3-dehydroquinate dehydratase, irreversible, EC 4.2.1.10
   3-Dehydroquinate -> 3-Dehydroshikimate + H2O  (cytosol)
   Genes: 525279.3.peg.565

4. shikimate dehydrogenase, EC 1.1.1.25, 1.1.1.282
   3-Dehydroshikimate + H+ + NADPH <-> NADP+ + Shikimate  (cytosol)
   Genes: 525279.3.peg.158

5. shikimate kinase, EC 2.7.1.71
   ATP + Shikimate -> ADP + H+ + Shikimate 5-phosphate  (cytosol)
   Genes: 525279.3.peg.365

6. 3-phosphoshikimate 1-carboxyvinyltransferase, EC 2.5.1.19
   Phosphoenolpyruvate + Shikimate 5-phosphate <-> 5-O-(1-Carboxyvinyl)-3-phosphoshikimate + phosphate  (cytosol)
   Genes: 525279.3.peg.366

7. chorismate synthase, EC 4.2.3.5
   5-O-(1-Carboxyvinyl)-3-phosphoshikimate -> chorismate + phosphate  (cytosol)
   Genes: 525279.3.peg.368

8. chorismate mutase, EC 5.4.99.5
   chorismate -> Prephenate  (cytosol)
   Genes: 525279.3.peg.364

9. L-arogenate:2-oxoglutarate aminotransferase
   L-Arogenate + Oxaloacetate <-> L-aspartate(1-) + Prephenate  (cytosol)
   Genes: 525279.3.peg.1827

10. prephenate dehydratase, EC 4.2.1.51, 4.2.1.91
   H+ + Prephenate -> CO2 + H2O + keto-phenylpyruvate  (cytosol)
   Genes: 525279.3.peg.364

Subsystem: Phenylalanine metabolism